Fatty acid synthesis in Enterococcus faecium HF50203
Subsystem of AGORA2 Enterococcus faecium HF50203, a genome-scale metabolic model of Enterococcus faecium HF50203, version 2.01. It holds 101 reactions and 6 genes.

- 2-methylpropionyl-ACP,isobutyryl-ACP + H+ + Malonyl-[acyl-carrier protein] → 4-methyl-3-oxo-pentanoyl-ACP + acyl carrier protein + CO2 in the cytosol. 2-methylpropionyl-ACPmalonyl-[acyl-carrier-protein] C-acyltransferase (decarboxylating) (EC 2.3.1.41), encoded by SS9_RS08065 and SS9_RS08045.
- 4-methyl-3-oxo-pentanoyl-ACP + H+ + NADPH ⇌ 4-methyl-3-hydroxy-pentanoyl-ACP + NADP+ in the cytosol. 4-methyl-3-oxo-pentanoyl-ACPNADP+ oxidoreductase (EC 1.1.1.100), encoded by SS9_RS03900 or SS9_RS08060.
- 3-methylbutanoyl-ACP,isovaleryl-ACP + H+ + Malonyl-[acyl-carrier protein] → 5-methyl-3-oxo-hexanoyl-ACP + acyl carrier protein + CO2 in the cytosol. 3-methylbutanoyl-ACPmalonyl-[acyl-carrier-protein] C-acyltransferase (decarboxylating) (EC 2.3.1.41), encoded by SS9_RS08045 and SS9_RS08065.
- 5-methyl-3-oxo-hexanoyl-ACP + H+ + NADPH ⇌ 5-methyl-3-hydroxy-hexanoyl-ACP + NADP+ in the cytosol. 5-methyl-3-oxo-hexanoyl-ACPNADP+ oxidoreductase (EC 1.1.1.100), encoded by SS9_RS03900 or SS9_RS08060.
- 5-methyl-3-hydroxy-hexanoyl-ACP → 5-methyl-trans-hex-2-enoyl-ACP + H2O in the cytosol. 5-methyl-3-hydroxy-hexanoyl-ACP hydro-lyase (EC 4.2.1.59), no gene assigned.
- 5-methyl-trans-hex-2-enoyl-ACP + H+ + NADH → 5-methyl-hexanoyl-ACP + NAD+ in the cytosol. 5-methyl-trans-hex-2-enoyl-ACPNAD+ oxidoreductase (A-specific) (EC 1.3.1.9), encoded by SS9_RS10465.
- 5-methyl-hexanoyl-ACP + H+ + Malonyl-[acyl-carrier protein] → 7-methyl-3-oxo-octanoyl-ACP + acyl carrier protein + CO2 in the cytosol. 5-methyl-hexanoyl-ACPmalonyl-[acyl-carrier-protein] C-acyltransferase (decarboxylating) (EC 2.3.1.41), encoded by SS9_RS08065 and SS9_RS08045.
- 7-methyl-3-oxo-octanoyl-ACP + H+ + NADPH ⇌ 7-methyl-3-hydroxy-octanoyl-ACP + NADP+ in the cytosol. 7-methyl-3-oxo-octanoyl-ACPNADP+ oxidoreductase (EC 1.1.1.100), encoded by SS9_RS08060 or SS9_RS03900.
- 7-methyl-3-hydroxy-octanoyl-ACP → 7-methyl-trans-oct-2-enoyl-ACP + H2O in the cytosol. 7-methyl-3-hydroxy-octanoyl-ACP hydro-lyase (EC 4.2.1.59), no gene assigned.
- 7-methyl-trans-oct-2-enoyl-ACP + H+ + NADH → 7-methyl-octanoyl-ACP + NAD+ in the cytosol. 7-methyl-trans-oct-2-enoyl-ACPNAD+ oxidoreductase (A-specific) (EC 1.3.1.9), encoded by SS9_RS10465.
- 7-methyl-octanoyl-ACP + H+ + Malonyl-[acyl-carrier protein] → 9-methyl-3-oxo-decanoyl-ACP + acyl carrier protein + CO2 in the cytosol. 7-methyl-octanoyl-ACPmalonyl-[acyl-carrier-protein] C-acyltransferase (decarboxylating) (EC 2.3.1.41), encoded by SS9_RS08065 and SS9_RS08045.
- 9-methyl-3-oxo-decanoyl-ACP + H+ + NADPH ⇌ 9-methyl-3-hydroxy-decanoyl-ACP + NADP+ in the cytosol. 9-methyl-3-oxo-decanoyl-ACPNADP+ oxidoreductase (EC 1.1.1.100), encoded by SS9_RS03900 or SS9_RS08060.
- 9-methyl-3-hydroxy-decanoyl-ACP → 9-methyl-trans-dec-2-enoyl-ACP + H2O in the cytosol. 9-methyl-3-hydroxy-decanoyl-ACP hydro-lyase (EC 4.2.1.59), no gene assigned.
- 9-methyl-trans-dec-2-enoyl-ACP + H+ + NADH → 9-methyl-decanoyl-ACP + NAD+ in the cytosol. 9-methyl-trans-dec-2-enoyl-ACPNAD+ oxidoreductase (A-specific) (EC 1.3.1.9), encoded by SS9_RS10465.
- 9-methyl-decanoyl-ACP + H+ + Malonyl-[acyl-carrier protein] → 11-methyl-3-oxo-dodecanoyl-ACP + acyl carrier protein + CO2 in the cytosol. 9-methyl-decanoyl-ACPmalonyl-[acyl-carrier-protein] C-acyltransferase (decarboxylating) (EC 2.3.1.41), encoded by SS9_RS08045 and SS9_RS08065.
- 11-methyl-3-oxo-dodecanoyl-ACP + H+ + NADPH ⇌ 11-methyl-3-hydroxy-dodecanoyl-ACP + NADP+ in the cytosol. 11-methyl-3-oxo-dodecanoyl-ACPNADP+ oxidoreductase (EC 1.1.1.100), encoded by SS9_RS08060 or SS9_RS03900.
- 11-methyl-3-hydroxy-dodecanoyl-ACP → 11-methyl-trans-dodec-2-enoyl-ACP + H2O in the cytosol. 11-methyl-3-hydroxy-dodecanoyl-ACP hydro-lyase (EC 4.2.1.59), no gene assigned.
- 11-methyl-trans-dodec-2-enoyl-ACP + H+ + NADH → 11-methyl-dodecanoyl-ACP + NAD+ in the cytosol. 11-methyl-trans-dodec-2-enoyl-ACPNAD+ oxidoreductase (A-specific) (EC 1.3.1.9), encoded by SS9_RS10465.
- 11-methyl-dodecanoyl-ACP + H+ + Malonyl-[acyl-carrier protein] → 13-methyl-3-oxo-tetra-decanoyl-ACP + acyl carrier protein + CO2 in the cytosol. 11-methyl-dodecanoyl-ACPmalonyl-[acyl-carrier-protein] C-acyltransferase (decarboxylating) (EC 2.3.1.41), encoded by SS9_RS08045 and SS9_RS08065.
- 13-methyl-3-oxo-tetra-decanoyl-ACP + H+ + NADPH ⇌ 13-methyl-3-hydroxy-tetra-decanoyl-ACP + NADP+ in the cytosol. 13-methyl-3-oxo-tetra-decanoyl-ACPNADP+ oxidoreductase (EC 1.1.1.100), encoded by SS9_RS03900 or SS9_RS08060.
- 13-methyl-3-hydroxy-tetra-decanoyl-ACP → 13-methyl-trans-tetra-dec-2-enoyl-ACP + H2O in the cytosol. 13-methyl-3-hydroxy-tetra-decanoyl-ACP hydro-lyase (EC 4.2.1.59), no gene assigned.
- 13-methyl-trans-tetra-dec-2-enoyl-ACP + H+ + NADH → 13-methyl-tetra-decanoyl-ACP + NAD+ in the cytosol. 13-methyl-trans-tetra-dec-2-enoyl-ACPNAD+ oxidoreductase (A-specific) (EC 1.3.1.9), encoded by SS9_RS10465.
- 13-methyl-tetra-decanoyl-ACP + H+ + Malonyl-[acyl-carrier protein] → 15-methyl-3-oxo-hexa-decanoyl-ACP + acyl carrier protein + CO2 in the cytosol. 13-methyl-tetra-decanoyl-ACPmalonyl-[acyl-carrier-protein] C-acyltransferase (decarboxylating) (EC 2.3.1.41), encoded by SS9_RS08065 and SS9_RS08045.
- 15-methyl-3-oxo-hexa-decanoyl-ACP + H+ + NADPH ⇌ 15-methyl-3-hydroxy-hexa-decanoyl-ACP + NADP+ in the cytosol. 15-methyl-3-oxo-hexa-decanoyl-ACPNADP+ oxidoreductase (EC 1.1.1.100), encoded by SS9_RS08060 or SS9_RS03900.
- 15-methyl-3-hydroxy-hexa-decanoyl-ACP → 15-methyl-trans-hexa-dec-2-enoyl-ACP + H2O in the cytosol. 15-methyl-3-hydroxy-hexa-decanoyl-ACP hydro-lyase (EC 4.2.1.59), no gene assigned.
- 15-methyl-trans-hexa-dec-2-enoyl-ACP + H+ + NADH → 15-methyl-hexa-decanoyl-ACP + NAD+ in the cytosol. 15-methyl-trans-hexa-dec-2-enoyl-ACPNAD+ oxidoreductase (A-specific) (EC 1.3.1.9), encoded by SS9_RS10465.
- 2-methylbutanoyl-ACP,2-methylbutyryl-ACP + H+ + Malonyl-[acyl-carrier protein] → 4-methyl-3-oxo-hexanoyl-ACP + acyl carrier protein + CO2 in the cytosol. 4-methyl-3-oxo-hexanoyl-ACPmalonyl-[acyl-carrier-protein] C-acyltransferase (decarboxylating) (EC 2.3.1.41), encoded by SS9_RS08065 and SS9_RS08045.
- 4-methyl-3-oxo-hexanoyl-ACP + H+ + NADPH ⇌ 4-methyl-3-hydroxy-hexanoyl-ACP + NADP+ in the cytosol. 4-methyl-3-oxo-hexanoyl-ACPNADP+ oxidoreductase (EC 1.1.1.100), encoded by SS9_RS03900 or SS9_RS08060.
- 4-methyl-3-hydroxy-hexanoyl-ACP → 4-methyl-trans-hex-2-enoyl-ACP + H2O in the cytosol. 4-methyl-3-hydroxy-hexanoyl-ACP hydro-lyase (EC 4.2.1.59), no gene assigned.
- 4-methyl-trans-hex-2-enoyl-ACP + H+ + NADH → 4-methyl-hexanoyl-ACP + NAD+ in the cytosol. 4-methyl-trans-hex-2-enoyl-ACPNAD+ oxidoreductase (A-specific) (EC 1.3.1.9), encoded by SS9_RS10465.
- 4-methyl-hexanoyl-ACP + H+ + Malonyl-[acyl-carrier protein] → 6-methyl-3-oxo-octanoyl-ACP + acyl carrier protein + CO2 in the cytosol. 4-methyl-hexanoyl-ACPmalonyl-[acyl-carrier-protein] C-acyltransferase (decarboxylating) (EC 2.3.1.41), encoded by SS9_RS08045 and SS9_RS08065.
- 6-methyl-3-oxo-octanoyl-ACP + H+ + NADPH ⇌ 6-methyl-3-hydroxy-octanoyl-ACP + NADP+ in the cytosol. 6-methyl-3-oxo-octanoyl-ACPNADP+ oxidoreductase (EC 1.1.1.100), encoded by SS9_RS08060 or SS9_RS03900.
- 6-methyl-3-hydroxy-octanoyl-ACP → 6-methyl-trans-oct-2-enoyl-ACP + H2O in the cytosol. 6-methyl-3-hydroxy-octanoyl-ACP hydro-lyase (EC 4.2.1.59), no gene assigned.
- 6-methyl-trans-oct-2-enoyl-ACP + H+ + NADH → 6-methyl-octanoyl-ACP + NAD+ in the cytosol. 6-methyl-trans-oct-2-enoyl-ACPNAD+ oxidoreductase (A-specific) (EC 1.3.1.9), encoded by SS9_RS10465.
- 6-methyl-octanoyl-ACP + H+ + Malonyl-[acyl-carrier protein] → 8-methyl-3-oxo-decanoyl-ACP + acyl carrier protein + CO2 in the cytosol. 6-methyl-octanoyl-ACPmalonyl-[acyl-carrier-protein] C-acyltransferase (decarboxylating) (EC 2.3.1.41), encoded by SS9_RS08065 and SS9_RS08045.
- 8-methyl-3-oxo-decanoyl-ACP + H+ + NADPH ⇌ 8-methyl-3-hydroxy-decanoyl-ACP + NADP+ in the cytosol. 8-methyl-3-oxo-decanoyl-ACPNADP+ oxidoreductase (EC 1.1.1.100), encoded by SS9_RS08060 or SS9_RS03900.
- 8-methyl-3-hydroxy-decanoyl-ACP → 8-methyl-trans-dec-2-enoyl-ACP + H2O in the cytosol. 8-methyl-3-hydroxy-decanoyl-ACP hydro-lyase (EC 4.2.1.59), no gene assigned.
- 8-methyl-trans-dec-2-enoyl-ACP + H+ + NADH → 8-methyl-decanoyl-ACP + NAD+ in the cytosol. 8-methyl-trans-dec-2-enoyl-ACPNAD+ oxidoreductase (A-specific) (EC 1.3.1.9), encoded by SS9_RS10465.
- 8-methyl-decanoyl-ACP + H+ + Malonyl-[acyl-carrier protein] → 10-methyl-3-oxo-dodecanoyl-ACP + acyl carrier protein + CO2 in the cytosol. 8-methyl-decanoyl-ACPmalonyl-[acyl-carrier-protein] C-acyltransferase (decarboxylating) (EC 2.3.1.41), encoded by SS9_RS08065 and SS9_RS08045.
- 10-methyl-3-oxo-dodecanoyl-ACP + H+ + NADPH ⇌ 10-methyl-3-hydroxy-dodecanoyl-ACP + NADP+ in the cytosol. 10-methyl-3-oxo-dodecanoyl-ACPNADP+ oxidoreductase (EC 1.1.1.100), encoded by SS9_RS08060 or SS9_RS03900.
- 10-methyl-3-hydroxy-dodecanoyl-ACP → 10-methyl-trans-dodec-2-enoyl-ACP + H2O in the cytosol. 10-methyl-3-hydroxy-dodecanoyl-ACP hydro-lyase (EC 4.2.1.59), no gene assigned.
- 10-methyl-trans-dodec-2-enoyl-ACP + H+ + NADH → 10-methyl-dodecanoyl-ACP + NAD+ in the cytosol. 10-methyl-trans-dodec-2-enoyl-ACPNAD+ oxidoreductase (A-specific) (EC 1.3.1.9), encoded by SS9_RS10465.
- 10-methyl-dodecanoyl-ACP + H+ + Malonyl-[acyl-carrier protein] → 12-methyl-3-oxo-tetra-decanoyl-ACP + acyl carrier protein + CO2 in the cytosol. 10-methyl-dodecanoyl-ACPmalonyl-[acyl-carrier-protein] C-acyltransferase (decarboxylating) (EC 2.3.1.41), encoded by SS9_RS08045 and SS9_RS08065.
- 12-methyl-3-oxo-tetra-decanoyl-ACP + H+ + NADPH ⇌ 12-methyl-3-hydroxy-tetra-decanoyl-ACP + NADP+ in the cytosol. 12-methyl-3-oxo-tetra-decanoyl-ACPNADP+ oxidoreductase (EC 1.1.1.100), encoded by SS9_RS03900 or SS9_RS08060.
- 12-methyl-3-hydroxy-tetra-decanoyl-ACP → 12-methyl-trans-tetra-dec-2-enoyl-ACP + H2O in the cytosol. 12-methyl-3-hydroxy-tetra-decanoyl-ACP hydro-lyase (EC 4.2.1.59), no gene assigned.
- 12-methyl-trans-tetra-dec-2-enoyl-ACP + H+ + NADH → 12-methyl-tetra-decanoyl-ACP + NAD+ in the cytosol. 12-methyl-trans-tetra-dec-2-enoyl-ACPNAD+ oxidoreductase (A-specific) (EC 1.3.1.9), encoded by SS9_RS10465.
- 12-methyl-tetra-decanoyl-ACP + H+ + Malonyl-[acyl-carrier protein] → 14-methyl-3-oxo-hexa-decanoyl-ACP + acyl carrier protein + CO2 in the cytosol. 12-methyl-tetra-decanoyl-ACPmalonyl-[acyl-carrier-protein] C-acyltransferase (decarboxylating) (EC 2.3.1.41), encoded by SS9_RS08065 and SS9_RS08045.
- 14-methyl-3-oxo-hexa-decanoyl-ACP + H+ + NADPH ⇌ 14-methyl-3-hydroxy-hexa-decanoyl-ACP + NADP+ in the cytosol. 14-methyl-3-oxo-hexa-decanoyl-ACPNADP+ oxidoreductase (EC 1.1.1.100), encoded by SS9_RS08060 or SS9_RS03900.
- 14-methyl-3-hydroxy-hexa-decanoyl-ACP → 14-methyl-trans-hexa-dec-2-enoyl-ACP + H2O in the cytosol. 14-methyl-3-hydroxy-hexa-decanoyl-ACP hydro-lyase (EC 4.2.1.59), no gene assigned.
- 14-methyl-trans-hexa-dec-2-enoyl-ACP + H+ + NADH → 14-methyl-hexa-decanoyl-ACP + NAD+ in the cytosol. 14-methyl-trans-hexa-dec-2-enoyl-ACPNAD+ oxidoreductase (A-specific) (EC 1.3.1.9), encoded by SS9_RS10465.
- H+ + NADH + trans-Dec-2-enoyl-[acyl-carrier protein] → Decanoyl-ACP (n-C10:0ACP) + NAD+ in the cytosol. enoyl-[acyl-carrier-protein] reductase (NADH) (n-C10:0) (EC 1.3.1.9), encoded by SS9_RS10465.
- Decanoyl-ACP (n-C10:0ACP) + H+ + Malonyl-[acyl-carrier protein] → 3-Oxododecanoyl-[acyl-carrier protein] + acyl carrier protein + CO2 in the cytosol. 3-oxoacyl-[acyl-carrier-protein] synthase (n-C12:0) (EC 2.3.1.41), encoded by SS9_RS08045 and SS9_RS08065.
- 3-Oxododecanoyl-[acyl-carrier protein] + H+ + NADPH ⇌ (R)-3-Hydroxydodecanoyl-[acyl-carrier protein] + NADP+ in the cytosol. 3-oxoacyl-[acyl-carrier-protein] reductase (n-C12:0) (EC 1.1.1.100), encoded by SS9_RS08060 or SS9_RS03900.
- 10-methyl-trans-undec-2-enoyl-ACP + H+ + NADH → 10-methyl-undecanoyl-ACP + NAD+ in the cytosol. 10-methyl-trans-undec-2-enoyl-ACPNAD+ oxidoreductase (A-specific) (EC 1.3.1.9), encoded by SS9_RS10465.
- 10-methyl-undecanoyl-ACP + H+ + Malonyl-[acyl-carrier protein] → 12-methyl-3-oxo-tridecanoyl-ACP + acyl carrier protein + CO2 in the cytosol. 10-methyl-undecanoyl-ACPmalonyl-[acyl-carrier-protein] C-acyltransferase (decarboxylating) (EC 2.3.1.41), encoded by SS9_RS08065 and SS9_RS08045.
- 12-methyl-3-oxo-tridecanoyl-ACP + H+ + NADPH ⇌ 12-methyl-3-hydroxy-tridecanoyl-ACP + NADP+ in the cytosol. 12-methyl-3-oxo-tridecanoyl-ACPNADP+ oxidoreductase (EC 1.1.1.100), encoded by SS9_RS08060 or SS9_RS03900.
- H+ + NADH + trans-Dodec-2-enoyl-[acyl-carrier protein] → Dodecanoyl-ACP (n-C12:0ACP) + NAD+ in the cytosol. enoyl-[acyl-carrier-protein] reductase (NADH) (n-C12:0) (EC 1.3.1.9), encoded by SS9_RS10465.
- Dodecanoyl-ACP (n-C12:0ACP) + H+ + Malonyl-[acyl-carrier protein] → 3-Oxotetradecanoyl-[acyl-carrier protein] + acyl carrier protein + CO2 in the cytosol. 3-oxoacyl-[acyl-carrier-protein] synthase (n-C14:0) (EC 2.3.1.41), encoded by SS9_RS08045 and SS9_RS08065.
- 3-Oxotetradecanoyl-[acyl-carrier protein] + H+ + NADPH ⇌ (R)-3-Hydroxytetradecanoyl-[acyl-carrier protein] + NADP+ in the cytosol. 3-oxoacyl-[acyl-carrier-protein] reductase (n-C14:0) (EC 1.1.1.100), encoded by SS9_RS08060 or SS9_RS03900.
- 12-methyl-trans-tridec-2-enoyl-ACP + H+ + NADH → 12-methyl-tridecanoyl-ACP + NAD+ in the cytosol. 12-methyl-trans-tridec-2-enoyl-ACPNAD+ oxidoreductase (A-specific) (EC 1.3.1.9), encoded by SS9_RS10465.
- 12-methyl-tridecanoyl-ACP + H+ + Malonyl-[acyl-carrier protein] → 14-methyl-3-oxo-pentadecanoyl-ACP + acyl carrier protein + CO2 in the cytosol. 12-methyl-tridecanoyl-ACPmalonyl-[acyl-carrier-protein] C-acyltransferase (decarboxylating) (EC 2.3.1.41), encoded by SS9_RS08065 and SS9_RS08045.
- 14-methyl-3-oxo-pentadecanoyl-ACP + H+ + NADPH ⇌ 14-methyl-3-hydroxy-pentadecanoyl-ACP + NADP+ in the cytosol. 14-methyl-3-oxo-pentadecanoyl-ACPNADP+ oxidoreductase (EC 1.1.1.100), encoded by SS9_RS03900 or SS9_RS08060.
- H+ + NADH + trans-Tetradec-2-enoyl-[acyl-carrier protein] → Myristoyl-ACP (n-C14:0ACP) + NAD+ in the cytosol. enoyl-[acyl-carrier-protein] reductase (NADH) (n-C14:0) (EC 1.3.1.9), encoded by SS9_RS10465.
- H+ + Malonyl-[acyl-carrier protein] + Myristoyl-ACP (n-C14:0ACP) → 3-Oxohexadecanoyl-[acyl-carrier protein] + acyl carrier protein + CO2 in the cytosol. 3-oxoacyl-[acyl-carrier-protein] synthase (n-C16:0) (EC 2.3.1.41), encoded by SS9_RS08065 and SS9_RS08045.
- 3-Oxohexadecanoyl-[acyl-carrier protein] + H+ + NADPH ⇌ R-3-hydroxypalmitoyl-[acyl-carrier protein] + NADP+ in the cytosol. 3-oxoacyl-[acyl-carrier-protein] reductase (n-C16:0) (EC 1.1.1.100), encoded by SS9_RS03900 or SS9_RS08060.
- 14-methyl-trans-pentadec-2-enoyl-ACP + H+ + NADH → 14-methyl-pentadecanoyl-ACP + NAD+ in the cytosol. 14-methyl-trans-pentadec-2-enoyl-ACPNAD+ oxidoreductase (A-specific) (EC 1.3.1.9), encoded by SS9_RS10465.
- H+ + NADH + trans-Hexadec-2-enoyl-[acyl-carrier protein] → NAD+ + Palmitoyl-ACP (n-C16:0ACP) in the cytosol. enoyl-[acyl-carrier-protein] reductase (NADH) (n-C16:0) (EC 1.3.1.9), encoded by SS9_RS10465.
- H+ + Malonyl-[acyl-carrier protein] + Palmitoyl-ACP (n-C16:0ACP) → 3-Oxooctadecanoyl-[acyl-carrier protein] + acyl carrier protein + CO2 in the cytosol. 3-oxoacyl-[acyl-carrier-protein] synthase (n-C18:0) (EC 2.3.1.41), encoded by SS9_RS08045 and SS9_RS08065.
- 3-Oxooctadecanoyl-[acyl-carrier protein] + H+ + NADPH ⇌ (R)-3-Hydroxyoctadecanoyl-[acyl-carrier protein] + NADP+ in the cytosol. 3-oxoacyl-[acyl-carrier-protein] reductase (n-C18:0) (EC 1.1.1.100), encoded by SS9_RS08060 or SS9_RS03900.
- H+ + NADH + trans-octadec-2-enoyl-[acyl-carrier protein] → NAD+ + Octadecanoyl-ACP (n-C18:0ACP) in the cytosol. enoyl-[acyl-carrier-protein] reductase (NADH) (n-C18:0) (EC 1.3.1.9), encoded by SS9_RS10465.
- But-2-enoyl-[acyl-carrier protein] + H+ + NADH → Butyryl-ACP (n-C4:0ACP) + NAD+ in the cytosol. enoyl-[acyl-carrier-protein] reductase (NADH) (n-C4:0) (EC 1.3.1.9), encoded by SS9_RS10465.
- Butyryl-ACP (n-C4:0ACP) + H+ + Malonyl-[acyl-carrier protein] → 3-Oxohexanoyl-[acyl-carrier protein] + acyl carrier protein + CO2 in the cytosol. 3-oxoacyl-[acyl-carrier-protein] synthase (n-C6:0) (EC 2.3.1.41), encoded by SS9_RS08045 and SS9_RS08065.
- 3-Oxohexanoyl-[acyl-carrier protein] + H+ + NADPH ⇌ (R)-3-Hydroxyhexanoyl-[acyl-carrier protein] + NADP+ in the cytosol. 3-oxoacyl-[acyl-carrier-protein] reductase (n-C6:0) (EC 1.1.1.100), encoded by SS9_RS08060 or SS9_RS03900.
- 4-methyl-trans-pent-2-enoyl-ACP + H+ + NADH → 4-methyl-pentanoyl-ACP + NAD+ in the cytosol. 4-methyl-trans-pent-2-enoyl-ACPNAD+ oxidoreductase (A-specific) (EC 1.3.1.9), encoded by SS9_RS10465.
- 4-methyl-pentanoyl-ACP + H+ + Malonyl-[acyl-carrier protein] → 6-methyl-3-oxo-heptanoyl-ACP + acyl carrier protein + CO2 in the cytosol. 4-methyl-pentanoyl-ACPmalonyl-[acyl-carrier-protein] C-acyltransferase (decarboxylating) (EC 2.3.1.41), encoded by SS9_RS08065 and SS9_RS08045.
- 6-methyl-3-oxo-heptanoyl-ACP + H+ + NADPH ⇌ 6-methyl-3-hydroxy-heptanoyl-ACP + NADP+ in the cytosol. 6-methyl-3-oxo-heptanoyl-ACPNADP+ oxidoreductase (EC 1.1.1.100), encoded by SS9_RS03900 or SS9_RS08060.
- H+ + NADH + trans-Hex-2-enoyl-[acyl-carrier protein] → Hexanoyl-ACP (n-C6:0ACP) + NAD+ in the cytosol. enoyl-[acyl-carrier-protein] reductase (NADH) (n-C6:0) (EC 1.3.1.9), encoded by SS9_RS10465.
- H+ + Hexanoyl-ACP (n-C6:0ACP) + Malonyl-[acyl-carrier protein] → 3-Oxooctanoyl-[acyl-carrier protein] + acyl carrier protein + CO2 in the cytosol. 3-oxoacyl-[acyl-carrier-protein] synthase (n-C8:0) (EC 2.3.1.41), encoded by SS9_RS08065 and SS9_RS08045.
- 3-Oxooctanoyl-[acyl-carrier protein] + H+ + NADPH ⇌ (R)-3-Hydroxyoctanoyl-[acyl-carrier protein] + NADP+ in the cytosol. 3-oxoacyl-[acyl-carrier-protein] reductase (n-C8:0) (EC 1.1.1.100), encoded by SS9_RS08060 or SS9_RS03900.
- 6-methyl-trans-hept-2-enoyl-ACP + H+ + NADH → 6-methyl-heptanoyl-ACP + NAD+ in the cytosol. 6-methyl-trans-hept-2-enoyl-ACPNAD+ oxidoreductase (A-specific) (EC 1.3.1.9), encoded by SS9_RS10465.
- 6-methyl-heptanoyl-ACP + H+ + Malonyl-[acyl-carrier protein] → 8-methyl-3-oxo-nonanoyl-ACP + acyl carrier protein + CO2 in the cytosol. 6-methyl-heptanoyl-ACPmalonyl-[acyl-carrier-protein] C-acyltransferase (decarboxylating) (EC 2.3.1.41), encoded by SS9_RS08045 and SS9_RS08065.
- 8-methyl-3-oxo-nonanoyl-ACP + H+ + NADPH ⇌ 8-methyl-3-hydroxy-nonanoyl-ACP + NADP+ in the cytosol. 8-methyl-3-oxo-nonanoyl-ACPNADP+ oxidoreductase (EC 1.1.1.100), encoded by SS9_RS08060 or SS9_RS03900.
- H+ + NADH + trans-Oct-2-enoyl-[acyl-carrier protein] → NAD+ + Octanoyl-ACP (n-C8:0ACP) in the cytosol. enoyl-[acyl-carrier-protein] reductase (NADH) (n-C8:0) (EC 1.3.1.9), encoded by SS9_RS10465.
- H+ + Malonyl-[acyl-carrier protein] + Octanoyl-ACP (n-C8:0ACP) → 3-Oxodecanoyl-[acyl-carrier protein] + acyl carrier protein + CO2 in the cytosol. 3-oxoacyl-[acyl-carrier-protein] synthase (n-C10:0) (EC 2.3.1.41), encoded by SS9_RS08045 and SS9_RS08065.
- 3-Oxodecanoyl-[acyl-carrier protein] + H+ + NADPH ⇌ (R)-3-Hydroxydecanoyl-[acyl-carrier protein] + NADP+ in the cytosol. 3-oxoacyl-[acyl-carrier-protein] reductase (n-C10:0) (EC 1.1.1.100), encoded by SS9_RS03900 or SS9_RS08060.
- 8-methyl-trans-non-2-enoyl-ACP + H+ + NADH → 8-methyl-nonanoyl-ACP + NAD+ in the cytosol. 8-methyl-trans-non-2-enoyl-ACPNAD+ oxidoreductase (A-specific) (EC 1.3.1.9), encoded by SS9_RS10465.
- 8-methyl-nonanoyl-ACP + H+ + Malonyl-[acyl-carrier protein] → 10-methyl-3-oxo-undecanoyl-ACP + acyl carrier protein + CO2 in the cytosol. 8-methyl-nonanoyl-ACPmalonyl-[acyl-carrier-protein] C-acyltransferase (decarboxylating) (EC 2.3.1.41), encoded by SS9_RS08065 and SS9_RS08045.
- 10-methyl-3-oxo-undecanoyl-ACP + H+ + NADPH ⇌ 10-methyl-3-hydroxy-undecanoyl-ACP + NADP+ in the cytosol. 10-methyl-3-oxo-undecanoyl-ACPNADP+ oxidoreductase (EC 1.1.1.100), encoded by SS9_RS03900 or SS9_RS08060.
- ATP + CoA + tetradecanoate (n-C14:0) → AMP + Diphosphate + Tetradecanoyl-CoA (n-C14:0CoA) in the cytosol. Fatty-Acid- Coenzyme A Ligase (Tetradecanoate) (EC 6.2.1.3), encoded by SS9_RS10950.
- ATP + CoA + Hexadecanoate (n-C16:0) → AMP + Palmitoyl-CoA (n-C16:0CoA) + Diphosphate in the cytosol. C160 Fatty Acid Activation (EC 6.2.1.3), encoded by SS9_RS10950.
- ATP + CoA + Hexadecenoate (n-C16:1) ⇌ AMP + Hexadecenoyl-CoA (n-C16:1CoA) + Diphosphate in the cytosol. Fatty-Acid- Coenzyme A Ligase (Hexadecenoate), encoded by SS9_RS10950.
- ATP + CoA + octadecanoate (n-C18:0) → AMP + Diphosphate + Stearoyl-CoA (n-C18:0CoA) in the cytosol. C180 Fatty Acid Activation (EC 6.2.1.3), encoded by SS9_RS10950.
- ATP + CoA + octadecenoate (n-C18:1) → AMP + Octadecenoyl-CoA (n-C18:1CoA) + Diphosphate in the cytosol. C181 Fatty Acid Activation (EC 6.2.1.3), encoded by SS9_RS10950.
- ATP + CoA + Fatty acid (Anteiso-C15:0) ⇌ fa4coa,Anteiso-C15:0 CoA Anteisopentadecanoyl-CoA + AMP + Diphosphate in the cytosol. fatty-acid--CoA ligase (ANTEISO15) (EC 6.2.1.3), encoded by SS9_RS10950.
- ATP + CoA + Fatty acid (Anteiso-C17:0) ⇌ fa12coa,Anteiso-C17:0 CoA Anteisoheptadecanoyl-CoA + AMP + Diphosphate in the cytosol. fatty-acid--CoA ligase (ANTEISO17) (EC 6.2.1.3), encoded by SS9_RS10950.
- ATP + CoA + Fatty acid (Iso-C14:0) ⇌ AMP + fa1coa,Iso-C14:0 CoA Isotetradecanoyl-CoA + Diphosphate in the cytosol. fatty-acid--CoA ligase (ISO14) (EC 6.2.1.3), encoded by SS9_RS10950.
- ATP + CoA + Fatty acid (Iso-C15:0) ⇌ AMP + fa3coa,Iso-C15:0 CoA Isopentadecanoyl-CoA + Diphosphate in the cytosol. fatty-acid--CoA ligase (ISO15) (EC 6.2.1.3), encoded by SS9_RS10950.
- ATP + CoA + Fatty acid (iso-C16:0) ⇌ AMP + fa6coa,Iso-C16:0 CoA Isohexadecanoyl-CoA + Diphosphate in the cytosol. fatty-acid--CoA ligase (ISO16) (EC 6.2.1.3), encoded by SS9_RS10950.
- ATP + CoA + Fatty acid (Iso-C17:0) ⇌ AMP + fa11coa, Iso-C17:0 CoA Isoheptadecanoyl-CoA + Diphosphate in the cytosol. fatty-acid--CoA ligase (ISO17) (EC 6.2.1.3), encoded by SS9_RS10950.
- Acetyl-ACP + H+ + Malonyl-[acyl-carrier protein] → acyl carrier protein + Acetoacetyl-ACP + CO2 in the cytosol. beta-ketoacyl-ACP synthase (EC 2.3.1.41), encoded by SS9_RS08065 and SS9_RS08045.
- Acetoacetyl-ACP + H+ + NADPH ⇌ (3R)-3-Hydroxyacyl-[acyl-carrier protein] + NADP+ in the cytosol. 3-oxoacyl-[acyl-carrier-protein] reductase (n-C4:0) (EC 1.1.1.100), encoded by SS9_RS03900 or SS9_RS08060.

Genes: SS9_RS03900, SS9_RS08060, SS9_RS08045, SS9_RS08065, SS9_RS10465, SS9_RS10950